AGORA2 Streptococcus agalactiae BSU133: Sulfur metabolism
Organism: Streptococcus agalactiae BSU133
5 reactions and 10 genes.

1. S-Alkyl-L-cysteine S-oxide alkyl-sulfenate-lyase
   S-Alkyl-L-cysteine S-oxide ⇌ 2-aminoacrylic acid + Alkyl sulfenate  (cytosol)
   Genes: WP_000568316.1 or SAG0103_RS118440

2. thiol-containing-reductant:hydroperoxide oxidoreductase
   2 Aryl thiol + Hydroperoxide ⇌ H2O + alcohol + Oxidized thiol-containing reductant (R-S-S-R)  (cytosol)
   Genes: ahpC [WP_000060538.1]

3. 2-mercaptoethanesulfonate,acetoacetate:NADP+ oxidoreductase
   Acetoacetate + Coenzyme M + NADP+ ⇌ CO2 + NADPH + 2-(2-Oxopropylthio)ethanesulfonate  (cytosol)
   Genes: WP_000272353.1

4. Thioredoxin reductase (EC 1.8.1.9)
   H+ + NADPH + Oxidized thioredoxin ⇌ NADP+ + Reduced thioredoxin  (cytosol)
   Genes: SAG0103_RS114925 or SAG0103_RS115460

5. Thiosulfate thiol sulfurtransferase
   2 Reduced glutathione + thiosulfate(2-) ⇌ Oxidized glutathione + Hydrogen sulfide + Sulfite  (cytosol)
   Genes: WP_000639603.1 or SAG0103_RS117030 or WP_000863502.1 or WP_000173347.1